One subsystem of SRR9220391.asm1 (Gibbons-Lab/2021_microbiome_course_data), a genome-scale metabolic model of an organism or community that the file does not name: 5 reactions and 3 genes.
The model file names no subsystems; reactions are grouped by the subsystem or pathway that their identifiers have in BiGG, VMH, KEGG or MetaCyc, so a group may be only a fragment of its pathway.

reaction | equation | compartment | EC | gene rule | PMID
Dihydropyrimidinase (5,6-dihydrouracil) | 5,6-dihydrouracil + H2O → N-Carbamoyl-beta-alanine + H+ | cytosol | 3.5.2.2 | k141_48_37 | -
B-ureidopropionase | N-Carbamoyl-beta-alanine + H2O + 2 H+ → Beta-Alanine + CO2 + Ammonium | cytosol | 3.5.1.6 | - | -
Dihydropyrimidinase (dihydrothymine) | 5,6-Dihydrothymine + H2O → 3-Ureidoisobutyrate + H+ | cytosol | 3.5.2.2 | k141_48_37 | -
Dihydrouracil dehydrogenase (NADP) | 5,6-dihydrouracil + NADP+ ⇌ H+ + NADPH + Uracil | cytosol | 1.3.1.2 | k141_125_99 or (k141_125_99 and k141_175_239) | -
Dihydrothymin dehydrogenase (NADP) | 5,6-Dihydrothymine + NADP+ ⇌ H+ + NADPH + Thymine | cytosol | 1.3.1.2 | k141_125_99 or (k141_125_99 and k141_175_239) | -

Subsystem: Pyrimidine catabolism